AGORA2 Ruminococcus bicirculans ERR2230101: Fatty acid oxidation
Organism: Ruminococcus bicirculans ERR2230101
3 reactions and 3 genes.

1. Fatty acid oxidation (n-C16:0) (FAO2)
   ATP + 8 CoA + 7 FAD + 7 H2O + Hexadecanoate (n-C16:0) + 7 NAD+ -> 8 Acetyl-CoA + AMP + 7 FADH2 + 7 H+ + 7 NADH + Diphosphate  (cytosol)

2. Acetyl Coenzyme A Acp Transacylase (ACOATA), EC 2.3.1.38
   acyl carrier protein + Acetyl-CoA <-> Acetyl-ACP + CoA  (cytosol)
   Genes: ERR2230101.contigs.RAST.CDS.841 and ERR2230101.contigs.RAST.CDS.838
   MetaNetX MNXR35617

3. Malonyl Coenzyme A-Acp Transacylase (MCOATA), EC 2.3.1.85
   acyl carrier protein + Malonyl-CoA <-> CoA + Malonyl-[acyl-carrier protein]  (cytosol)
   Genes: ERR2230101.contigs.RAST.CDS.842
   MetaNetX MNXR35619